Glutamate metabolism in Staphylococcus epidermidis ATCC 12228
Subsystem of AGORA2 Staphylococcus epidermidis ATCC 12228, a genome-scale metabolic model of Staphylococcus epidermidis ATCC 12228, version 2.01. It holds 9 reactions and 11 genes.

- 1-Pyrroline-5-carboxylate + 2 H2O + NAD+ => L-glutamate + H+ + NADH in the cytosol. 1-pyrroline-5-carboxylate dehydrogenase (EC 1.5.1.12), encoded by g.165.peg.1547.
- ATP + L-glutamate + Ammonium => ADP + L-glutamine + H+ + phosphate in the cytosol. Glutamine Synthetase (EC 6.3.1.2), encoded by 176280.1.961_18.peg.
- 2 L-glutamate + NADP+ <=> 2-Oxoglutarate + L-glutamine + H+ + NADPH in the cytosol. L-Glutamate:NADP+ oxidoreductase (transaminating) (EC 1.4.1.13), encoded by g.165.peg.1589 and g.165.peg.1750.
- 2-Oxoglutarate + D-alanine <=> D-Glutamate + Pyruvate in the cytosol. D-alanine transaminase (EC 2.6.1.21), encoded by g.165.peg.849.
- D-Glutamate <=> L-glutamate in the cytosol. glutamate racemase (EC 5.1.1.3), encoded by 176280.1.816.peg.
- L-glutamate + H+ => 4-Aminobutanoate + CO2 in the cytosol. Glutamate Decarboxylase (EC 4.1.1.15), encoded by g.165.peg.1840.
- 2-Oxoglutarate + L-glutamine + H+ + NADH => 2 L-glutamate + NAD+ in the cytosol. glutamate synthase (NADH2) (EC 1.4.1.13), encoded by 176280.1.2254_2.peg or 176280.1.2255_1.peg.
- 2-Oxoglutarate + L-glutamine + H+ + NADPH => 2 L-glutamate + NADP+ in the cytosol. glutamate synthase (NADPH) (EC 1.4.1.13), encoded by 176280.1.peg.2311 or 176280.1.peg.2312.
- L-Glutamate 5-semialdehyde + H2O + NAD+ => L-glutamate + 2 H+ + NADH in the cytosol. 1-pyrroline-5-carboxylate dehydrogenase (EC 1.5.1.12), encoded by g.165.peg.1547.